Nitrogen metabolism - Colwellia sp. Arc7-D
KEGG pathway cola00910
Organism: Colwellia sp. Arc7-D (Prokaryotes > Bacteria > other Gammaproteobacteria > Colwellia)
Projected from a reference pathway through KEGG orthologs, so not all of it need apply to this organism.
Only part of this genome's gene assignments is listed here.
Class: Metabolism > Energy metabolism

## Reactions
- Nitrite => Ammonia. Ammonia + 3 NAD+ + 2 H2O <=> Nitrite + 3 NADH + 3 H+ (R00787, EC 1.7.1.15). Catalysed by nitrite reductase (NADH) small subunit: nirD (DBO93_14810).
- Ammonia => L-Glutamine. ATP + L-Glutamate + Ammonia <=> ADP + Orthophosphate + L-Glutamine (R00253, EC 6.3.1.2). Catalysed by glutamine synthetase: glnA (DBO93_01850), DBO93_07170, DBO93_13290.
- L-Glutamate <=> Ammonia. L-Glutamate + NAD+ + H2O <=> 2-Oxoglutarate + Ammonia + NADH + H+ (R00243, EC 1.4.1.2). Catalysed by glutamate dehydrogenase: DBO93_10180.
- L-Glutamate <=> Ammonia. L-Glutamate + NADP+ + H2O <=> 2-Oxoglutarate + Ammonia + NADPH + H+ (R00248, EC 1.4.1.13). Catalysed by glutamate synthase (NADPH) large chain: DBO93_16965.
- L-Glutamine => L-Glutamate. 2 L-Glutamate + NADP+ <=> L-Glutamine + 2-Oxoglutarate + NADPH + H+ (R00114, EC 1.4.1.13). Catalysed by glutamate synthase (NADPH) large chain: DBO93_16965.

## Modules complete in this genome
- Dissimilatory nitrate reduction, nitrate => ammonia (M00530)
